# ABC transporters - Leptolyngbya sp. BL0902
KEGG pathway lepb02010
Organism: Leptolyngbya sp. BL0902 (Prokaryotes > Bacteria > Cyanobacteriota > Leptolyngbya)
Genes are placed on KEGG's reference pathway by orthology. The organism may not use every step.
Only part of this genome's gene assignments is listed here.
Class: Environmental Information Processing > Membrane transport

The ATP-binding cassette (ABC) transporters form one of the largest known protein families, and are widespread in bacteria, archaea, and eukaryotes. They couple ATP hydrolysis to active transport of a wide variety of substrates such as ions, sugars, lipids, sterols, peptides, proteins, and drugs. The structure of a prokaryotic ABC transporter usually consists of three components; typically two integral membrane proteins each having six transmembrane segments, two peripheral proteins that bind and hydrolyze ATP, and a periplasmic (or lipoprotein) substrate-binding protein. Many of the genes for the three components form operons as in fact observed in many bacterial and archaeal genomes. On the other hand, in a typical eukaryotic ABC transporter, the membrane spanning protein and the ATP-binding protein are fused, forming a multi-domain protein with the membrane-spanning domain (MSD) and the nucleotide-binding domain (NBD).

Interactions and regulation (reference wiring, genes placed by orthology)
Key: -> activation, -| inhibition, => induced expression, =| repressed expression, --- binding, -+- dissociation, ..> indirect effect, -/- lost interaction, ... state change.
Sulfate/Thiosulfate is linked to GFS31_42990 [cysP] (relation type not given)
Lipo-oligosaccharide is linked to GFS31_11470 [nodI] (relation type not given)
Spermidine/Putrescine is linked to GFS31_13660 [potD] (relation type not given)
L-Amino acid is linked to GFS31_02610 [aapM] (relation type not given)
alpha,alpha-Trehalose/Maltose is linked to GFS31_27320 [thuE] (relation type not given)
Chitobiose is linked to GFS31_30400 [chiE] (relation type not given)
Adenosine/Inosine/Uridine is linked to the complex of GFS31_01960 [bmpA] + GFS31_01980 [nupC] (relation type not given)
Biotin is linked to GFS31_39520 [bioY] (relation type not given)
Biotin is linked to GFS31_39520 [bioY] (relation type not given)

Genes
GFS31_42990: sulfate transporter substrate-binding protein [K02048]
GFS31_39520: biotin transporter BioY [K03523]
GFS31_01960: ABC transporter substrate-binding protein [K07335]
GFS31_11470: multidrug ABC transporter ATPase [K09695]
GFS31_02610: amino acid ABC transporter permease [K09971]
GFS31_27320: ABC transporter substrate-binding protein [K10236]
GFS31_22040: peptidase C39 [K11004]
GFS31_13660: polyamine ABC transporter substrate-binding protein [K11069]
GFS31_30400: ABC transporter substrate-binding protein [K17244]
GFS31_29510: hypothetical protein [K18888]
GFS31_01980: ABC transporter permease [K23536]
